Lreu_py_te (Lactobacillus_reuteri_MM41A_GEM): genome-scale metabolic model of Limosilactobacillus reuteri

The model has 600 reactions, 531 metabolites and 360 genes. Metabolites by compartment: cytosol 484, extracellular space 47.
The model file names no subsystems; reactions are grouped by the subsystem or pathway that their identifiers have in BiGG, VMH, KEGG or MetaCyc, so a group may be only a fragment of its pathway.

Subsystems (reactions, genes):
- Reactions with no subsystem: 120, 73
- Nucleotide Salvage Pathway: 66, 26
- Cofactor and Prosthetic Group Biosynthesis: 43, 36
- Transport: 38, 38
- Alternate Carbon Metabolism: 32, 28
- Purine and Pyrimidine Biosynthesis: 23, 24
- Amino Acid Metabolism: 19, 12
- tRNA charging: 19, 20
- Cell Envelope Biosynthesis: 19, 17
- Glycolysis / Gluconeogenesis: 17, 19
- Transport, extracellular: 15, 10
- Arginine and proline metabolism: 14, 13
- Threonine and Lysine Metabolism: 13, 10
- Methionine Metabolism: 12, 7
- Glycerophospholipid metabolism: 12, 2
- Folate Metabolism: 10, 8
- Pentose phosphate pathway: 10, 6
- Pyruvate metabolism: 8, 5
- Alanine and Aspartate Metabolism: 6, 5
- Purine metabolism: 6, 5
- Membrane bioenergetics: 5, 6
- Peptidoglycan Metabolism: 5, 4
- Nucleotides and nucleic acids: 4, 4
- Sterol Biosynthesis: 4, 4
- Amino acids and related molecules: 4, 4
- Pyrimidine metabolism: 4, 2
- Valine, leucine, and isoleucine metabolism: 3, 1
- Carbohydrate Metabolism: 3, 2
- Nucleotide Metabolism: 3, 3
- Purine synthesis: 3, 5
- Cysteine Metabolism: 3, 3
- Nucleotide interconversion: 3, 2
- Galactose metabolism: 3, 3
- Glycine and Serine Metabolism: 3, 3
- Carbohydrates and related molecules: 3, 2
- Oxidative Phosphorylation: 3, 3
- Vitamins and Cofactor Biosynthesis: 3, 2
- Valine, leucine and isoleucine degradation: 3, 4
- Thiamine metabolism: 2, 2
- Transport, Inner Membrane: 2, 3
- Citric Acid Cycle: 2, 2
- Starch and sucrose metabolism: 2, 1
- Nicotinate and nicotinamide metabolism: 2, 2
- Nitrogen metabolism: 2, 4
- Histidine metabolism: 2, 1
- Membrane Lipid Metabolism: 2, 2
- Riboflavin metabolism: 2, 2
- Folate biosynthesis: 1, 1
- Tetrahydramethanopterin Biosynthesis: 1, 1
- Glutamate metabolism: 1, 1
- Glyoxylate Metabolism: 1, 1
- Glutathione metabolism: 1, 1
- Cholesterol metabolism: 1, 1
- Respiration: 1, 1
- Anaplerotic Reactions: 1, 1
- Translation: 1, 6
- COA SYNTHESIS: 1, 1
- Butanoate metabolism: 1, 1
- Coenzymes and prosthetic groups: 1, 1
- IMP Biosynthesis: 1, 2
- Tryptophan metabolism: 1, 1
- Benzoate degradation: 1, 1
- Other function: 1, 1
- PEP-dependent transporter: 1, 2
- Cplx Carb: 1, 2